One subsystem of metannogen (ponnhide/nintaka), a genome-scale metabolic model of an organism or community that the file does not name: 560 reactions (part 2 of 2).
The model file names no subsystems; reactions are grouped by the subsystem or pathway that their identifiers have in BiGG, VMH, KEGG or MetaCyc, so a group may be only a fragment of its pathway.

288. TAG160_161_224@lyso __> TAG160_161_224@endo
   TAG160 161 224 [lyso] => TAG160 161 224 [micro]

289. Eicosapentaenoic_acid@lyso __> Eicosapentaenoic_acid@cyto
   Eicosapentaenoic_acid [lyso] => Eicosapentaenoic_acid [cyto]

290. Eicosapentaenoic_acid@cyto <=> Eicosapentaenoic_acid@micro
   Eicosapentaenoic_acid [cyto] <=> Eicosapentaenoic_acid [micro]

291. Docosapentaenoic_acid@ext + atp@cyto __> Docosapentaenoic_acid@cyto + adp@cyto
   Docosapentaenoic_acid [ext] + ATP [cyto] => Docosapentaenoic_acid [cyto] + ADP [cyto]

292. Docosapentaenoic_acid@cyto <=> Docosapentaenoic_acid@micro
   Docosapentaenoic_acid [cyto] <=> Docosapentaenoic_acid [micro]

293. TAG225_226_226@lyso __> TAG225_226_226@endo
   TAG225 226 226 [lyso] => TAG225 226 226 [micro]

294. TAG225_226_226@cyto __> TAG225_226_226@golgi
   TAG225 226 226 [cyto] => TAG225 226 226 [micro]

295. TAG182_203_226@cyto __> TAG182_203_226@golgi
   TAG182 203 226 [cyto] => TAG182 203 226 [micro]

296. TAG182_203_226@lyso __> TAG182_203_226@endo
   TAG182 203 226 [lyso] => TAG182 203 226 [micro]

297. Docosahexaenoyl_CoA@cyto __> Docosahexaenoyl_CoA@mito
   Docosahexaenoyl_CoA [cyto] => Docosahexaenoyl_CoA [mito]

298. TAG160_161_181@lyso __> TAG160_161_181@endo
   TAG160 161 181 [lyso] => TAG160 161 181 [micro]

299. TAG160_161_181@cyto __> TAG160_161_181@golgi
   TAG160 161 181 [cyto] => TAG160 161 181 [micro]

300. CDP_DG203_204@lyso __> CDP_DG203_204@cyto
   CDP DG203 204 [lyso] => CDP DG203 204 [cyto]

301. 2_og@ext __> 2_og@cyto
   AKG [ext] => AKG [cyto]

302. Urate@cyto __> Urate@ext
   Urate [cyto] => Urate [ext]

303. 2_Hydroxybutyrate@ext <=> 2_Hydroxybutyrate@cyto
   2_Hydroxybutyrate [ext] <=> 2_Hydroxybutyrate [cyto]

304. stearidonic acid@ext + atp@cyto __> stearidonic acid@cyto + adp@cyto
   stearidonic acid [ext] + ATP [cyto] => stearidonic acid [cyto] + ADP [cyto]

305. stearidonic acid@cyto <=> stearidonic acid@micro
   stearidonic acid [cyto] <=> stearidonic acid [micro]

306. Leucine@ext <=> Leucine@cyto
   Leucine [ext] <=> Leucine [cyto]

307. Leucine@cyto __> Leucine@mito
   Leucine [cyto] => Leucine [mito]

308. PE182_204@cyto <=> PE182_204@micro
   PE182_204 [cyto] <=> PE182_204 [micro]

309. PE182_204@lyso <=> PE182_204@micro
   PE182_204 [lyso] <=> PE182_204 [micro]

310. Linolenate@lyso __> Linolenate@cyto
   Linolenate [lyso] => Linolenate [cyto]

311. Linolenate@lyso __> Linolenate@endo
   Linolenate [lyso] => Linolenate [micro]

312. dCDP@cyto + adp@mito <=> dCDP@mito + adp@cyto
   dCDP [cyto] + ADP [mito] <=> dCDP [mito] + ADP [cyto]

313. TAG182_203_204@cyto __> TAG182_203_204@golgi
   TAG182 203 204 [cyto] => TAG182 203 204 [micro]

314. TAG182_203_204@lyso __> TAG182_203_204@endo
   TAG182 203 204 [lyso] => TAG182 203 204 [micro]

315. PI182_202@cyto __> PI182_202@lyso
   PI182_202 [cyto] => PI182_202 [lyso]

316. PI182_202@lyso __> PI182_202@micro
   PI182_202 [lyso] => PI182_202 [micro]

317. PI182_202@micro __> PI182_202@mito
   PI182_202 [micro] => PI182_202 [mito]

318. PI182_202@cyto __> PI182_202@micro
   PI182_202 [cyto] => PI182_202 [micro]

319. Glutamine@ext <=> Glutamine@cyto
   Glutamine [ext] <=> Glutamine [cyto]

320. Glutamine@cyto __> Glutamine@mito
   Glutamine [cyto] => Glutamine [mito]

321. Cysteine@ext <=> Cysteine@cyto
   Cysteine [ext] <=> Cysteine [cyto]

322. Cysteine@cyto __> Cysteine@mito
   Cysteine [cyto] => Cysteine [mito]

323. dATP@cyto + ATP@mito __> dATP@mito + ATP@cyto
   dATP [cyto] + ATP [mito] => dATP [mito] + ATP [cyto]

324. dUMP@cyto <=> dUMP@mito
   dUMP [cyto] <=> dUMP [mito]

325. UTP@cyto <=> UTP@mito
   UTP [cyto] <=> UTP [mito]

326. Eicosadienoic_acid@ext + atp@cyto __> Eicosadienoic_acid@cyto + adp@cyto
   Eicosadienoic_acid [ext] + ATP [cyto] => Eicosadienoic_acid [cyto] + ADP [cyto]

327. Eicosadienoic_acid@cyto <=> Eicosadienoic_acid@micro
   Eicosadienoic_acid [cyto] <=> Eicosadienoic_acid [micro]

328. Galactose@cyto <=> Galactose@ext
   Galactose [cyto] <=> Galactose [ext]

329. TAG160_161_225@lyso __> TAG160_161_225@endo
   TAG160 161 225 [lyso] => TAG160 161 225 [micro]

330. TAG160_161_225@cyto __> TAG160_161_225@golgi
   TAG160 161 225 [cyto] => TAG160 161 225 [micro]

331. TAG180_181_203@cyto __> TAG180_181_203@golgi
   TAG180 181 203 [cyto] => TAG180 181 203 [micro]

332. TAG180_181_203@lyso __> TAG180_181_203@endo
   TAG180 181 203 [lyso] => TAG180 181 203 [micro]

333. TAG182_204_224@cyto __> TAG182_204_224@golgi
   TAG182 204 224 [cyto] => TAG182 204 224 [micro]

334. TAG182_204_224@lyso __> TAG182_204_224@endo
   TAG182 204 224 [lyso] => TAG182 204 224 [micro]

335. Lignocerate@ext + atp@cyto __> Lignocerate@cyto + adp@cyto
   Lignocerate [ext] + ATP [cyto] => Lignocerate [cyto] + ADP [cyto]

336. TAG182_203_203@cyto __> TAG182_203_203@golgi
   TAG182 203 203 [cyto] => TAG182 203 203 [micro]

337. TAG182_203_203@lyso __> TAG182_203_203@endo
   TAG182 203 203 [lyso] => TAG182 203 203 [micro]

338. PE203_204@cyto <=> PE203_204@micro
   PE203_204 [cyto] <=> PE203_204 [micro]

339. PE203_204@lyso <=> PE203_204@micro
   PE203_204 [lyso] <=> PE203_204 [micro]

340. O2@mito <=> O2@cyto
   O2 [mito] <=> O2 [cyto]

341. O2@ext <=> O2@cyto
   O2 [ext] <=> O2 [cyto]

342. O2@peroxy <=> O2@cyto
   O2 [peroxy] <=> O2 [cyto]

343. O2@golgi <=> O2@cyto
   O2 [micro] <=> O2 [cyto]

344. dGTP@cyto + ATP@mito __> dGTP@mito + ATP@cyto
   dGTP [cyto] + ATP [mito] => dGTP [mito] + ATP [cyto]

345. PI225_226@cyto __> PI225_226@lyso
   PI225_226 [cyto] => PI225_226 [lyso]

346. PI225_226@lyso __> PI225_226@micro
   PI225_226 [lyso] => PI225_226 [micro]

347. PI225_226@micro __> PI225_226@mito
   PI225_226 [micro] => PI225_226 [mito]

348. PI225_226@cyto __> PI225_226@micro
   PI225_226 [cyto] => PI225_226 [micro]

349. Proline@ext __> Proline@cyto
   Proline [ext] => Proline [cyto]

350. Proline@cyto __> Proline@mito
   Proline [cyto] => Proline [mito]

351. Thymine@ext <=> Thymine@cyto
   Thymine [ext] <=> Thymine [cyto]

352. Thymine@cyto <=> Thymine@mito
   Thymine [cyto] <=> Thymine [mito]

353. Palmitoyl_CoA@cyto + ATP@cyto __> Palmitoyl_CoA@peroxy + ADP@cyto
   Palmitoyl_CoA [cyto] + ATP [cyto] => Palmitoyl_CoA [peroxy] + ADP [cyto]

354. Docosapentaenoyl_CoA@cyto __> Docosapentaenoyl_CoA@mito
   Docosapentaenoyl_CoA [cyto] => Docosapentaenoyl_CoA [mito]

355. Sphinganine@cyto <=> Sphinganine@endo
   Sphinganine [cyto] <=> Sphinganine [micro]

356. PC182_203@lyso __> PC182_203@endo
   PC182_203 [lyso] => PC182_203 [micro]

357. PC182_203@endo __> PC182_203@mito
   PC182_203 [micro] => PC182_203 [mito]

358. PC182_203@cyto __> PC182_203@endo
   PC182_203 [cyto] => PC182_203 [micro]

359. Oleate@lyso __> Oleate@cyto
   Oleate [lyso] => Oleate [cyto]

360. Oleate@lyso __> Oleate@endo
   Oleate [lyso] => Oleate [micro]

361. Glucose_6P@cyto __> Glucose_6P@peroxy
   Glucose_6P [cyto] => Glucose_6P [peroxy]

362. Glucose_6P@cyto <=> Glucose_6P@micro
   Glucose_6P [cyto] <=> Glucose_6P [micro]

363. TAG182_203_205@lyso __> TAG182_203_205@endo
   TAG182 203 205 [lyso] => TAG182 203 205 [micro]

364. TAG182_203_205@cyto __> TAG182_203_205@golgi
   TAG182 203 205 [cyto] => TAG182 203 205 [micro]

365. _4,7,10,13,16__docosapentaenoic_acid@ext + atp@cyto __> _4,7,10,13,16__docosapentaenoic_acid@cyto + adp@cyto
   4,7,10,13,16 docosapentaenoic acid [ext] + ATP [cyto] => 4,7,10,13,16 docosapentaenoic acid [cyto] + ADP [cyto]

366. Tyrosine@ext <=> Tyrosine@cyto
   Tyrosine [ext] <=> Tyrosine [cyto]

367. Tyrosine@cyto <=> Tyrosine@mito
   Tyrosine [cyto] <=> Tyrosine [mito]

368. CDP_DG180_181@lyso __> CDP_DG180_181@cyto
   CDP DG180 181 [lyso] => CDP DG180 181 [cyto]

369. Cholesterol@lyso __> Cholesterol@endo
   Cholesterol [lyso] => Cholesterol [micro]

370. Cholesterol@endo __> Cholesterol@cyto
   Cholesterol [micro] => Cholesterol [cyto]

371. Cholesterol@ext __> Cholesterol@cyto
   Cholesterol [ext] => Cholesterol [cyto]

372. GlcCerd181_160@cyto <=> GlcCerd181_160@lyso
   GlcCerd181_160 [cyto] <=> GlcCerd181_160 [lyso]

373. GlcCerd181_160@cyto <=> GlcCerd181_160@micro
   GlcCerd181_160 [cyto] <=> GlcCerd181_160 [micro]

374. CDP_DG204_222@lyso __> CDP_DG204_222@cyto
   CDP DG204 222 [lyso] => CDP DG204 222 [cyto]

375. dTMP@cyto <=> dTMP@mito
   dTMP [cyto] <=> dTMP [mito]

376. PS160_161@cyto <=> PS160_161@endo
   PS160_161 [cyto] <=> PS160_161 [micro]

377. PS160_161@endo <=> PS160_161@mito
   PS160_161 [micro] <=> PS160_161 [mito]

378. PS160_161@lyso <=> PS160_161@endo
   PS160_161 [lyso] <=> PS160_161 [micro]

379. PC203_204@lyso __> PC203_204@endo
   PC203_204 [lyso] => PC203_204 [micro]

380. PC203_204@endo __> PC203_204@mito
   PC203_204 [micro] => PC203_204 [mito]

381. PC203_204@cyto __> PC203_204@endo
   PC203_204 [cyto] => PC203_204 [micro]

382. 3PG@mito <=> 3PG@cyto
   3PG [mito] <=> 3PG [cyto]

383. 3PG@cyto <=> 3PG@micro
   3PG [cyto] <=> 3PG [micro]

384. Folate@ext <=> Folate@cyto
   Folate [ext] <=> Folate [cyto]

385. Creatine@cyto <=> Creatine@ext
   Creatine [cyto] <=> Creatine [ext]

386. Creatine@cyto __> Creatine@mito
   Creatine [cyto] => Creatine [mito]

387. PS225_226@lyso <=> PS225_226@endo
   PS225_226 [lyso] <=> PS225_226 [micro]

388. PS225_226@endo <=> PS225_226@mito
   PS225_226 [micro] <=> PS225_226 [mito]

389. PS225_226@cyto <=> PS225_226@endo
   PS225_226 [cyto] <=> PS225_226 [micro]

390. myristic_acid@ext + atp@cyto __> myristic_acid@cyto + adp@cyto
   myristic_acid [ext] + ATP [cyto] => myristic_acid [cyto] + ADP [cyto]

391. CMP@cyto <=> CMP@micro
   CMP [cyto] <=> CMP [micro]

392. D_3_Amino_isobutanoate@cyto __> D_3_Amino_isobutanoate@mito
   D 3 Amino isobutanoate [cyto] => D 3 Amino isobutanoate [mito]

393. Tetracosapentaenoic_acid@ext + atp@cyto __> Tetracosapentaenoic_acid@cyto + adp@cyto
   Tetracosapentaenoic_acid [ext] + ATP [cyto] => Tetracosapentaenoic_acid [cyto] + ADP [cyto]

394. TAG203_204_204@lyso __> TAG203_204_204@endo
   TAG203 204 204 [lyso] => TAG203 204 204 [micro]

395. TAG203_204_204@cyto __> TAG203_204_204@golgi
   TAG203 204 204 [cyto] => TAG203 204 204 [micro]

396. Octanoyl_CoA@peroxy __> Octanoyl_CoA@cyto
   Octanoyl_CoA [peroxy] => Octanoyl_CoA [cyto]

397. Octanoyl_CoA@cyto __> Octanoyl_CoA@mito
   Octanoyl_CoA [cyto] => Octanoyl_CoA [mito]

398. _S__Dihydroorotate@cyto __> _S__Dihydroorotate@mito
   S Dihydroorotate [cyto] => S Dihydroorotate [mito]

399. TAG203_204_225@cyto __> TAG203_204_225@golgi
   TAG203 204 225 [cyto] => TAG203 204 225 [micro]

400. TAG203_204_225@lyso __> TAG203_204_225@endo
   TAG203 204 225 [lyso] => TAG203 204 225 [micro]

401. Propanoate@ext <=> Propanoate@cyto
   Propanoate [ext] <=> Propanoate [cyto]

402. Propanoate@lyso __> Propanoate@cyto
   Propanoate [lyso] => Propanoate [cyto]

403. Arachidonyl_CoA@cyto __> Arachidonyl_CoA@mito
   Arachidonyl_CoA [cyto] => Arachidonyl_CoA [mito]

404. Palmitate@lyso __> Palmitate@cyto
   Palmitate [lyso] => Palmitate [cyto]

405. decanoic_acid@lyso __> decanoic_acid@cyto
   decanoic_acid [lyso] => decanoic_acid [cyto]

406. dGMP@mito <=> dGMP@cyto
   dGMP [mito] <=> dGMP [cyto]

407. LPC182_00@cyto __> LPC182_00@golgi
   LPC182_00 [cyto] => LPC182_00 [micro]

408. LPC182_00@lyso __> LPC182_00@endo
   LPC182_00 [lyso] => LPC182_00 [micro]

409. Butyryl_CoA@cyto __> Butyryl_CoA@mito
   Butyryl_CoA [cyto] => Butyryl_CoA [mito]

410. trans_Octadec_2_enoyl_CoA@cyto __> trans_Octadec_2_enoyl_CoA@mito
   trans Octadec 2 enoyl CoA [cyto] => trans Octadec 2 enoyl CoA [mito]

411. Adenosine@ext __> Adenosine@cyto
   Adenosine [ext] => Adenosine [cyto]

412. Adenosine@cyto __> Adenosine@mito
   Adenosine [cyto] => Adenosine [mito]

413. TAG182_202_224@lyso __> TAG182_202_224@endo
   TAG182 202 224 [lyso] => TAG182 202 224 [micro]

414. TAG182_202_224@cyto __> TAG182_202_224@golgi
   TAG182 202 224 [cyto] => TAG182 202 224 [micro]

415. Docosahexaenoic_acid@ext + atp@cyto __> Docosahexaenoic_acid@cyto + adp@cyto
   Docosahexaenoic_acid [ext] + ATP [cyto] => Docosahexaenoic_acid [cyto] + ADP [cyto]

416. TAG180_181_182@lyso __> TAG180_181_182@endo
   TAG180 181 182 [lyso] => TAG180 181 182 [micro]

417. TAG180_181_182@cyto __> TAG180_181_182@golgi
   TAG180 181 182 [cyto] => TAG180 181 182 [micro]

418. Pyridoxine@ext <=> Pyridoxine@cyto
   Pyridoxine [ext] <=> Pyridoxine [cyto]

419. Butyrate@ext + atp@cyto __> Butyrate@cyto + adp@cyto
   Butyrate [ext] + ATP [cyto] => Butyrate [cyto] + ADP [cyto]

420. Ethanolamine@ext <=> Ethanolamine@cyto
   Ethanolamine [ext] <=> Ethanolamine [cyto]

421. Methionine@ext <=> Methionine@cyto
   Methionine [ext] <=> Methionine [cyto]

422. Methionine@cyto __> Methionine@mito
   Methionine [cyto] => Methionine [mito]

423. GalCerd181_160@cyto <=> GalCerd181_160@micro
   GalCerd181_160 [cyto] <=> GalCerd181_160 [micro]

424. GalCerd181_160@cyto <=> GalCerd181_160@lyso
   GalCerd181_160 [cyto] <=> GalCerd181_160 [lyso]

425. FAD@cyto <=> FAD@endo
   FAD [cyto] <=> FAD [micro]

426. FAD@ext <=> FAD@cyto
   FAD [ext] <=> FAD [cyto]

427. Valine@ext <=> Valine@cyto
   Valine [ext] <=> Valine [cyto]

428. Valine@cyto <=> Valine@mito
   Valine [cyto] <=> Valine [mito]

429. PE160_161@cyto <=> PE160_161@micro
   PE160_161 [cyto] <=> PE160_161 [micro]

430. PE160_161@lyso <=> PE160_161@micro
   PE160_161 [lyso] <=> PE160_161 [micro]

431. Lignocerate@lyso __> Lignocerate@cyto
   Lignocerate [lyso] => Lignocerate [cyto]

432. Ribose@cyto <=> Ribose@ext
   Ribose [cyto] <=> Ribose [ext]

433. Hypoxanthine@cyto <=> Hypoxanthine@peroxy
   Hypoxanthine [cyto] <=> Hypoxanthine [peroxy]

434. Arachidonate@ext + atp@cyto __> Arachidonate@cyto + adp@cyto
   Arachidonate [ext] + ATP [cyto] => Arachidonate [cyto] + ADP [cyto]

435. Arachidonate@cyto <=> Arachidonate@micro
   Arachidonate [cyto] <=> Arachidonate [micro]

436. gamma_Linolenoyl_CoA@cyto __> gamma_Linolenoyl_CoA@mito
   gamma Linolenoyl CoA [cyto] => gamma Linolenoyl CoA [mito]

437. Oxalate@cyto __> Oxalate@mito
   Oxalate [cyto] => Oxalate [mito]

438. Stearidonoyl_CoA@cyto __> Stearidonoyl_CoA@mito
   Stearidonoyl_CoA [cyto] => Stearidonoyl_CoA [mito]

439. Octanoate@ext + atp@cyto __> Octanoate@cyto + adp@cyto
   Octanoate [ext] + ATP [cyto] => Octanoate [cyto] + ADP [cyto]

440. Isoleucine@ext <=> Isoleucine@cyto
   Isoleucine [ext] <=> Isoleucine [cyto]

441. Isoleucine@cyto __> Isoleucine@mito
   Isoleucine [cyto] => Isoleucine [mito]

442. Hexanoate@ext + atp@cyto __> Hexanoate@cyto + adp@cyto
   Hexanoate [ext] + ATP [cyto] => Hexanoate [cyto] + ADP [cyto]

443. Phosphocholine@cyto <=> Phosphocholine@lyso
   Phosphocholine [cyto] <=> Phosphocholine [lyso]

444. Pyridoxal@cyto <=> Pyridoxal@ext
   Pyridoxal [cyto] <=> Pyridoxal [ext]

445. Glucose@ext <=> Glucose@cyto
   Glucose [ext] <=> Glucose [cyto]

446. Glucose@cyto <=> Glucose@golgi
   Glucose [cyto] <=> Glucose [micro]

447. TAG160_161_183@cyto __> TAG160_161_183@golgi
   TAG160 161 183 [cyto] => TAG160 161 183 [micro]

448. TAG160_161_183@lyso __> TAG160_161_183@endo
   TAG160 161 183 [lyso] => TAG160 161 183 [micro]

449. Thiamin_PP@peroxy <=> Thiamin_PP@cyto
   Thiamin_PP [peroxy] <=> Thiamin_PP [cyto]

450. Thiamin_PP@cyto <=> Thiamin_PP@mito
   Thiamin_PP [cyto] <=> Thiamin_PP [mito]

451. TAG182_202_205@lyso __> TAG182_202_205@endo
   TAG182 202 205 [lyso] => TAG182 202 205 [micro]

452. TAG182_202_205@cyto __> TAG182_202_205@golgi
   TAG182 202 205 [cyto] => TAG182 202 205 [micro]

453. Glycine@ext __> Glycine@cyto
   Glycine [ext] => Glycine [cyto]

454. Glycine@cyto <=> Glycine@mito
   Glycine [cyto] <=> Glycine [mito]

455. Glycine@cyto <=> Glycine@peroxy
   Glycine [cyto] <=> Glycine [peroxy]

456. stearidonic acid@lyso __> stearidonic acid@cyto
   stearidonic acid [lyso] => stearidonic acid [cyto]

457. a_coa@cyto <=> a_coa@endo
   Acetyl_CoA [cyto] <=> Acetyl_CoA [micro]

458. Acetyl_CoA@cyto __> Acetyl_CoA@mito
   Acetyl_CoA [cyto] => Acetyl_CoA [mito]

459. SM_d181_160@lyso <=> SM_d181_160@micro
   SM d181 160 [lyso] <=> SM d181 160 [micro]

460. SM_d181_160@cyto <=> SM_d181_160@micro
   SM d181 160 [cyto] <=> SM d181 160 [micro]

461. NH4+@cyto <=> NH4+@ext
   NH4+ [cyto] <=> NH4+ [ext]

462. Eicosapentaenoyl_CoA@cyto __> Eicosapentaenoyl_CoA@mito
   Eicosapentaenoyl_CoA [cyto] => Eicosapentaenoyl_CoA [mito]

463. Eicosapentaenoyl_CoA@cyto + ATP@cyto __> Eicosapentaenoyl_CoA@peroxy + ADP@cyto
   Eicosapentaenoyl_CoA [cyto] + ATP [cyto] => Eicosapentaenoyl_CoA [peroxy] + ADP [cyto]

464. Arachidonate@lyso __> Arachidonate@cyto
   Arachidonate [lyso] => Arachidonate [cyto]

465. LPC160_00@lyso __> LPC160_00@endo
   LPC160_00 [lyso] => LPC160_00 [micro]

466. LPC160_00@cyto __> LPC160_00@golgi
   LPC160_00 [cyto] => LPC160_00 [micro]

467. Deoxycytidine@ext __> Deoxycytidine@cyto
   Deoxycytidine [ext] => Deoxycytidine [cyto]

468. Sphingosine@lyso <=> Sphingosine@cyto
   Sphingosine [lyso] <=> Sphingosine [cyto]

469. dIDP@cyto + adp@mito <=> dIDP@mito + adp@cyto
   dIDP [cyto] + ADP [mito] <=> dIDP [mito] + ADP [cyto]

470. myristic_acid@lyso __> myristic_acid@cyto
   myristic_acid [lyso] => myristic_acid [cyto]

471. Propanoate@ext + atp@cyto __> Propanoate@cyto + adp@cyto
   Propanoate [ext] + ATP [cyto] => Propanoate [cyto] + ADP [cyto]

472. Formaldehyde@mito __> Formaldehyde@cyto
   Formaldehyde [mito] => Formaldehyde [cyto]

473. Formaldehyde@cyto __> Formaldehyde@ext
   Formaldehyde [cyto] => Formaldehyde [ext]

474. PI160_161@cyto __> PI160_161@lyso
   PI160_161 [cyto] => PI160_161 [lyso]

475. PI160_161@lyso __> PI160_161@micro
   PI160_161 [lyso] => PI160_161 [micro]

476. PI160_161@micro __> PI160_161@mito
   PI160_161 [micro] => PI160_161 [mito]

477. PI160_161@cyto __> PI160_161@micro
   PI160_161 [cyto] => PI160_161 [micro]

478. TAG180_181_205@cyto __> TAG180_181_205@golgi
   TAG180 181 205 [cyto] => TAG180 181 205 [micro]

479. TAG180_181_205@lyso __> TAG180_181_205@endo
   TAG180 181 205 [lyso] => TAG180 181 205 [micro]

480. CDP_DG182_204@lyso __> CDP_DG182_204@cyto
   CDP DG182 204 [lyso] => CDP DG182 204 [cyto]

481. Linoleoyl_CoA@cyto __> Linoleoyl_CoA@mito
   Linoleoyl_CoA [cyto] => Linoleoyl_CoA [mito]

482. Linoleoyl_CoA@cyto <=> Linoleoyl_CoA@micro
   Linoleoyl_CoA [cyto] <=> Linoleoyl_CoA [micro]

483. Oleoyl_CoA@cyto __> Oleoyl_CoA@mito
   Oleoyl_CoA [cyto] => Oleoyl_CoA [mito]

484. Uridine@ext __> Uridine@cyto
   Uridine [ext] => Uridine [cyto]

485. Uridine@cyto __> Uridine@mito
   Uridine [cyto] => Uridine [mito]

486. Guanine@mito <=> Guanine@cyto
   Guanine [mito] <=> Guanine [cyto]

487. Guanine@cyto <=> Guanine@ext
   Guanine [cyto] <=> Guanine [ext]

488. TAG160_161_203@cyto __> TAG160_161_203@golgi
   TAG160 161 203 [cyto] => TAG160 161 203 [micro]

489. TAG160_161_203@lyso __> TAG160_161_203@endo
   TAG160 161 203 [lyso] => TAG160 161 203 [micro]

490. dTDP@cyto + adp@mito <=> dTDP@mito + adp@cyto
   dTDP [cyto] + ADP [mito] <=> dTDP [mito] + ADP [cyto]

491. dADP@cyto + adp@mito <=> dADP@mito + adp@cyto
   dADP [cyto] + ADP [mito] <=> dADP [mito] + ADP [cyto]

492. Docosatetraenoyl_CoA@cyto + ATP@cyto __> Docosatetraenoyl_CoA@peroxy + ADP@cyto
   Docosatetraenoyl_CoA [cyto] + ATP [cyto] => Docosatetraenoyl_CoA [peroxy] + ADP [cyto]

493. Xanthurenate@cyto <=> Xanthurenate@ext
   Xanthurenate [cyto] <=> Xanthurenate [ext]

494. SM_d181_180@lyso <=> SM_d181_180@micro
   SM d181 180 [lyso] <=> SM d181 180 [micro]

495. SM_d181_180@cyto <=> SM_d181_180@micro
   SM d181 180 [cyto] <=> SM d181 180 [micro]

496. LPC00_204@lyso __> LPC00_204@endo
   LPC00_204 [lyso] => LPC00_204 [micro]

497. LPC00_204@cyto __> LPC00_204@golgi
   LPC00_204 [cyto] => LPC00_204 [micro]

498. _2E__Hexadecenoyl_CoA@cyto __> _2E__Hexadecenoyl_CoA@mito
   2E Hexadecenoyl CoA [cyto] => 2E Hexadecenoyl CoA [mito]

499. Betaine aldehyde@mito __> Betaine aldehyde@cyto
   Betaine aldehyde [mito] => Betaine aldehyde [cyto]

500. Docosatetraenoic_acid@ext + atp@cyto __> Docosatetraenoic_acid@cyto + adp@cyto
   Docosatetraenoic_acid [ext] + ATP [cyto] => Docosatetraenoic_acid [cyto] + ADP [cyto]

501. Docosatetraenoic_acid@cyto <=> Docosatetraenoic_acid@micro
   Docosatetraenoic_acid [cyto] <=> Docosatetraenoic_acid [micro]

502. Stearate@lyso __> Stearate@cyto
   Stearate [lyso] => Stearate [cyto]

503. Stearate@cyto <=> Stearate@micro
   Stearate [cyto] <=> Stearate [micro]

504. Dihomo_gamma_linolenate@ext + atp@cyto __> Dihomo_gamma_linolenate@cyto + adp@cyto
   Dihomo gamma linolenate [ext] + ATP [cyto] => Dihomo gamma linolenate [cyto] + ADP [cyto]

505. dGDP@cyto + adp@mito <=> dGDP@mito + adp@cyto
   dGDP [cyto] + ADP [mito] <=> dGDP [mito] + ADP [cyto]

506. TAG182_202_203@cyto __> TAG182_202_203@golgi
   TAG182 202 203 [cyto] => TAG182 202 203 [micro]

507. TAG182_202_203@lyso __> TAG182_202_203@endo
   TAG182 202 203 [lyso] => TAG182 202 203 [micro]

508. TAG182_204_204@cyto __> TAG182_204_204@golgi
   TAG182 204 204 [cyto] => TAG182 204 204 [micro]

509. TAG182_204_204@lyso __> TAG182_204_204@endo
   TAG182 204 204 [lyso] => TAG182 204 204 [micro]

510. Guanosine@ext __> Guanosine@cyto
   Guanosine [ext] => Guanosine [cyto]

511. Guanosine@cyto <=> Guanosine@mito
   Guanosine [cyto] <=> Guanosine [mito]

512. Choline@ext <=> Choline@cyto
   Choline [ext] <=> Choline [cyto]

513. Choline@cyto <=> Choline@mito
   Choline [cyto] <=> Choline [mito]

514. CDP_DG182_203@lyso __> CDP_DG182_203@cyto
   CDP DG182 203 [lyso] => CDP DG182 203 [cyto]

515. Stearate@ext + atp@cyto __> Stearate@cyto + adp@cyto
   Stearate [ext] + ATP [cyto] => Stearate [cyto] + ADP [cyto]

516. Palmitolate@ext + atp@cyto __> Palmitolate@cyto + adp@cyto
   Palmitolate [ext] + ATP [cyto] => Palmitolate [cyto] + ADP [cyto]

517. Stearoyl_CoA@cyto + ATP@cyto __> Stearoyl_CoA@peroxy + ADP@cyto
   Stearoyl_CoA [cyto] + ATP [cyto] => Stearoyl_CoA [peroxy] + ADP [cyto]

518. Arachidonyl_CoA@cyto + ATP@cyto __> Arachidonyl_CoA@peroxy + ADP@cyto
   Arachidonyl_CoA [cyto] + ATP [cyto] => Arachidonyl_CoA [peroxy] + ADP [cyto]

519. Docosapentaenoyl_CoA@cyto + ATP@cyto __> Docosapentaenoyl_CoA@peroxy + ADP@cyto
   Docosapentaenoyl_CoA [cyto] + ATP [cyto] => Docosapentaenoyl_CoA [peroxy] + ADP [cyto]

520. Linolenoyl_CoA@cyto __> Linolenoyl_CoA@mito
   Linolenoyl_CoA [cyto] => Linolenoyl_CoA [mito]

521. Propanoyl_CoA@cyto __> Propanoyl_CoA@mito
   Propanoyl_CoA [cyto] => Propanoyl_CoA [mito]

522. UDP_glucose@cyto __> UDP_glucose@mito
   UDP_glucose [cyto] => UDP_glucose [mito]

523. UDP_glucose@cyto __> UDP_glucose@micro
   UDP_glucose [cyto] => UDP_glucose [micro]

524. Deoxyadenosine@ext __> Deoxyadenosine@cyto
   Deoxyadenosine [ext] => Deoxyadenosine [cyto]

525. Mannose@ext <=> Mannose@cyto
   Mannose [ext] <=> Mannose [cyto]

526. UDP_glucuronate@cyto __> UDP_glucuronate@endo
   UDP_glucuronate [cyto] => UDP_glucuronate [micro]

527. Deoxyuridine@ext __> Deoxyuridine@cyto
   Deoxyuridine [ext] => Deoxyuridine [cyto]

528. Eicosapentaenoic_acid@ext + atp@cyto __> Eicosapentaenoic_acid@cyto + adp@cyto
   Eicosapentaenoic_acid [ext] + ATP [cyto] => Eicosapentaenoic_acid [cyto] + ADP [cyto]

529. Lignoceroyl_CoA@cyto + ATP@cyto __> Lignoceroyl_CoA@peroxy + ADP@cyto
   Lignoceroyl_CoA [cyto] + ATP [cyto] => Lignoceroyl_CoA [peroxy] + ADP [cyto]

530. PE225_226@cyto <=> PE225_226@micro
   PE225_226 [cyto] <=> PE225_226 [micro]

531. PE225_226@lyso <=> PE225_226@micro
   PE225_226 [lyso] <=> PE225_226 [micro]

532. decanoic_acid@ext + atp@cyto __> decanoic_acid@cyto + adp@cyto
   decanoic_acid [ext] + ATP [cyto] => decanoic_acid [cyto] + ADP [cyto]

533. Oleate@ext + atp@cyto __> Oleate@cyto + adp@cyto
   Oleate [ext] + ATP [cyto] => Oleate [cyto] + ADP [cyto]

534. CDP_DG225_226@lyso __> CDP_DG225_226@cyto
   CDP DG225 226 [lyso] => CDP DG225 226 [cyto]

535. Xanthine@cyto <=> Xanthine@peroxy
   Xanthine [cyto] <=> Xanthine [peroxy]

536. Xanthine@cyto <=> Xanthine@mito
   Xanthine [cyto] <=> Xanthine [mito]

537. 2_Oxobutyrate@cyto __> 2_Oxobutyrate@mito
   2_Oxobutyrate [cyto] => 2_Oxobutyrate [mito]

538. 5_Methyl_THF@ext <=> 5_Methyl_THF@cyto
   5 Methyl THF [ext] <=> 5 Methyl THF [cyto]

539. Elaidate@ext + atp@cyto __> Elaidate@cyto + adp@cyto
   Elaidate [ext] + ATP [cyto] => Elaidate [cyto] + ADP [cyto]

540. Decanoyl_CoA@cyto __> Decanoyl_CoA@mito
   Decanoyl_CoA [cyto] => Decanoyl_CoA [mito]

541. TAG203_204_226@cyto __> TAG203_204_226@golgi
   TAG203 204 226 [cyto] => TAG203 204 226 [micro]

542. TAG203_204_226@lyso __> TAG203_204_226@endo
   TAG203 204 226 [lyso] => TAG203 204 226 [micro]

543. Putrescine@mito <=> Putrescine@cyto
   Putrescine [mito] <=> Putrescine [cyto]

544. Putrescine@cyto <=> Putrescine@ext
   Putrescine [cyto] <=> Putrescine [ext]

545. lauric_acid@ext + atp@cyto __> lauric_acid@cyto + adp@cyto
   lauric_acid [ext] + ATP [cyto] => lauric_acid [cyto] + ADP [cyto]

546. Eicosatetraenoic_acid@ext + atp@cyto __> Eicosatetraenoic_acid@cyto + adp@cyto
   Eicosatetraenoic_acid [ext] + ATP [cyto] => Eicosatetraenoic_acid [cyto] + ADP [cyto]

547. Eicosatetraenoic_acid@cyto <=> Eicosatetraenoic_acid@micro
   Eicosatetraenoic_acid [cyto] <=> Eicosatetraenoic_acid [micro]

548. Stearoyl_CoA@cyto __> Stearoyl_CoA@mito
   Stearoyl_CoA [cyto] => Stearoyl_CoA [mito]

549. dUDP@cyto + adp@mito <=> dUDP@mito + adp@cyto
   dUDP [cyto] + ADP [mito] <=> dUDP [mito] + ADP [cyto]

550. Hexanoyl_CoA@cyto __> Hexanoyl_CoA@mito
   Hexanoyl_CoA [cyto] => Hexanoyl_CoA [mito]

551. CDP_DG160_161@lyso __> CDP_DG160_161@cyto
   CDP DG160 161 [lyso] => CDP DG160 161 [cyto]

552. LDL@ext __> LDL@lyso
   LDL [ext] => LDL [lyso]

553. Pantothenate@ext __> Pantothenate@cyto
   Pantothenate [ext] => Pantothenate [cyto]

554. Ribose_5P@cyto __> Ribose_5P@micro
   Ribose_5P [cyto] => Ribose_5P [micro]

555. Uracil@ext <=> Uracil@cyto
   Uracil [ext] <=> Uracil [cyto]

556. N6,N6,N6_Trimethyl_L_lysine@cyto __> N6,N6,N6_Trimethyl_L_lysine@mito
   N6,N6,N6 Trimethyl L lysine [cyto] => N6,N6,N6 Trimethyl L lysine [mito]

557. beta_Alanine@cyto <=> beta_Alanine@mito
   beta_Alanine [cyto] <=> beta_Alanine [mito]

558. GSH@ext __> GSH@cyto
   GSH [ext] => GSH [cyto]

559. GSH@cyto <=> GSH@mito
   GSH [cyto] <=> GSH [mito]

560. GSH@cyto + atp@cyto __> GSH@ext + adp@cyto
   GSH [cyto] + ATP [cyto] => GSH [ext] + ADP [cyto]

Subsystem: Transport